One subsystem of Helicobacter pylori J99 SEED model (ModelSEED/ProjectNotebooks), a genome-scale metabolic model of Helicobacter pylori J99: 4 reactions and 2 genes.

reaction | equation | compartment | EC | gene rule | PMID
Deoxyadenosine:orthophosphate ribosyltransferase | Phosphate + H+ + Deoxyadenosine <-> Adenine + deoxyribose-1-phosphate | cytosol | 2.4.2.1 | peg.1099 | -
2-Deoxy-D-ribose 1-phosphate 1,5-phosphomutase | deoxyribose-1-phosphate <-> deoxyribose-5-phosphate | cytosol | 5.4.2.7 | peg.1100 | -
Deoxyguanosine:orthophosphate ribosyltransferase | Phosphate + H+ + Deoxyguanosine <-> Guanine + deoxyribose-1-phosphate | cytosol | 2.4.2.1 | peg.1099 | -
D-Ribose 1,5-phosphomutase | Ribose 1-phosphate <-> ribose-5-phosphate | cytosol | 5.4.2.2 | peg.1100 | -

Genes: peg.1099, peg.1100

Subsystem: Deoxyribose and Deoxynucleoside Catabolism